A KEGG organism pathway
Organism: Devosia sp. H5989 (Prokaryotes > Bacteria > Alphaproteobacteria > Devosia) (part 5 of 8)
Projected from a reference pathway through KEGG orthologs, so not all of it need apply to this organism.

[Further reactions]
* 2-Oxoglutarate <=> L-Glutamate. L-Glutamate + NADP+ + H2O <=> 2-Oxoglutarate + Ammonia + NADPH + H+ (R00248, EC 1.4.1.13, 1.4.1.4). Catalysed by glutamate dehydrogenase (NADP+): XM25_17425; glutamate synthase (NADPH) large chain: XM25_14660; glutamate synthase (NADPH) small chain: gltD (XM25_14670).
* 5'-Methylthioadenosine <=> S-Methyl-5-thio-D-ribose 1-phosphate. 5'-Methylthioadenosine + Orthophosphate <=> Adenine + S-Methyl-5-thio-D-ribose 1-phosphate (R01402, EC 2.4.2.28). Catalysed by 5'-methylthioadenosine phosphorylase: XM25_12365; purine-nucleoside/S-methyl-5'-thioadenosine phosphorylase / adenosine deaminase: XM25_12280.
* 2-Methyl-6-phytylquinol <=> 2,3-Dimethyl-5-phytylquinol. 2-Methyl-6-phytylquinol + S-Adenosyl-L-methionine <=> 2,3-Dimethyl-5-phytylquinol + S-Adenosyl-L-homocysteine (R07501, EC 2.1.1.295). Catalysed by MPBQ/MSBQ methyltransferase: XM25_18770.
* 6-Geranylgeranyl-2-methylbenzene-1,4-diol <=> 6-Geranylgeranyl-2,3-dimethylbenzene-1,4-diol. S-Adenosyl-L-methionine + 6-Geranylgeranyl-2-methylbenzene-1,4-diol <=> S-Adenosyl-L-homocysteine + 6-Geranylgeranyl-2,3-dimethylbenzene-1,4-diol (R10710, EC 2.1.1.295). Catalysed by MPBQ/MSBQ methyltransferase: XM25_18770.
* Geranylgeranyl diphosphate <=> Prephytoene diphosphate. 2 Geranylgeranyl diphosphate <=> Diphosphate + Prephytoene diphosphate (R02065, EC 2.5.1.32). Catalysed by 15-cis-phytoene synthase: XM25_07265.
* Prephytoene diphosphate <=> 15-cis-Phytoene. Prephytoene diphosphate <=> Diphosphate + 15-cis-Phytoene (R04218, EC 2.5.1.32). Catalysed by 15-cis-phytoene synthase: XM25_07265.
* (5S,6S)-6-Amino-5-hydroxycyclohexa-1,3-diene-1-carboxylate <=> (1R,6S)-6-Amino-5-oxocyclohex-2-ene-1-carboxylate (R09707, EC 5.3.3.17). Catalysed by trans-2,3-dihydro-3-hydroxyanthranilate isomerase: like (XM25_10725).
* Delta1-Piperideine-2-carboxylate <=> L-Pipecolate. L-Pipecolate + NADP+ <=> Delta1-Piperideine-2-carboxylate + NADPH + H+ (R02203, EC 1.5.1.21). Catalysed by delta1-piperideine-2-carboxylate reductase: XM25_15055.
* Hydroxypyruvate <=> D-Glycerate. D-Glycerate + NAD+ <=> Hydroxypyruvate + NADH + H+ (R01388, EC 1.1.1.26, 1.1.1.81). Catalysed by glyoxylate reductase: XM25_18295; glyoxylate/hydroxypyruvate reductase: XM25_02275, XM25_20275.
* D-Glycerate <=> 2-Phospho-D-glycerate. D-Glycerate + ATP <=> 2-Phospho-D-glycerate + ADP (R08572, EC 2.7.1.165). Catalysed by glycerate 2-kinase: XM25_21320.
* D-Ribulose 1,5-bisphosphate <=> 2-Phosphoglycolate + 3-Phospho-D-glycerate. D-Ribulose 1,5-bisphosphate + Oxygen <=> 3-Phospho-D-glycerate + 2-Phosphoglycolate (R03140, EC 4.1.1.39). Catalysed by ribulose-bisphosphate carboxylase large chain: rbcL; ribulose-bisphosphate carboxylase small chain: XM25_03250.
* 2-Phosphoglycolate <=> Glycolate. 2-Phosphoglycolate + H2O <=> Glycolate + Orthophosphate (R01334, EC 3.1.3.18). Catalysed by phosphoglycolate phosphatase: XM25_03265, XM25_09420.
* Hydroxypyruvate <=> D-Glycerate. D-Glycerate + NADP+ <=> Hydroxypyruvate + NADPH + H+ (R01392, EC 1.1.1.79, 1.1.1.81). Catalysed by glyoxylate/hydroxypyruvate reductase: XM25_02275, XM25_20275.
* Riboflavin <=> FMN. ATP + Riboflavin <=> ADP + FMN (R00549, EC 2.7.1.26). Catalysed by riboflavin kinase: XM25_01135; riboflavin kinase / FMN adenylyltransferase: XM25_00960.
* FMN <=> FAD. ATP + FMN <=> Diphosphate + FAD (R00161, EC 2.7.7.2). Catalysed by riboflavin kinase / FMN adenylyltransferase: XM25_00960.
* 4-Amino-5-hydroxymethyl-2-methylpyrimidine diphosphate + 2-(2-Carboxy-4-methylthiazol-5-yl)ethyl phosphate <=> Thiamin monophosphate. 4-Amino-5-hydroxymethyl-2-methylpyrimidine diphosphate + 2-(2-Carboxy-4-methylthiazol-5-yl)ethyl phosphate <=> Thiamin monophosphate + Diphosphate + CO2 (R10712, EC 2.5.1.3). Catalysed by thiamine-phosphate pyrophosphorylase: XM25_14345.
* Demethylmenaquinol <=> Menaquinol. Demethylmenaquinol + S-Adenosyl-L-methionine <=> Menaquinol + S-Adenosyl-L-homocysteine (R09736, EC 2.1.1.163). Catalysed by demethylmenaquinone methyltransferase / 2-methoxy-6-polyprenyl-1,4-benzoquinol methylase: UbiE.
* Xylitol <=> D-Xylulose. Xylitol + NAD+ <=> D-Xylulose + NADH + H+ (R01896, EC 1.1.1.9). Catalysed by D-xylulose reductase: XM25_12530.
* D-Xylulose <=> D-Xylulose 5-phosphate. ATP + D-Xylulose <=> ADP + D-Xylulose 5-phosphate (R01639, EC 2.7.1.17). Catalysed by xylulokinase: XM25_01795, XM25_18170.
* trans-3-Hydroxycinnamate <=> trans-2,3-Dihydroxycinnamate. trans-3-Hydroxycinnamate + Oxygen + NADH + H+ <=> trans-2,3-Dihydroxycinnamate + H2O + NAD+ (R06787, EC 1.14.13.127). Catalysed by 3-(3-hydroxy-phenyl)propionate hydroxylase: XM25_13330.
* 5-Carboxy-2-pentenoyl-CoA <=> (3S)-3-Hydroxyadipyl-CoA. 5-Carboxy-2-pentenoyl-CoA + H2O <=> (3S)-3-Hydroxyadipyl-CoA (R06942, EC 4.2.1.17). Catalysed by 3-hydroxyacyl-CoA dehydrogenase / enoyl-CoA hydratase / 3-hydroxybutyryl-CoA epimerase: XM25_14550.
* (3S)-3-Hydroxyadipyl-CoA <=> 3-Oxoadipyl-CoA. (3S)-3-Hydroxyadipyl-CoA + NAD+ <=> 3-Oxoadipyl-CoA + NADH + H+ (R06941, EC 1.1.1.35). Catalysed by 3-hydroxyacyl-CoA dehydrogenase / enoyl-CoA hydratase / 3-hydroxybutyryl-CoA epimerase: XM25_14550.
* Coproporphyrin III <=> Fe-coproporphyrin III. Fe-coproporphyrin III + 2 H+ <=> Coproporphyrin III + Fe2+ (R11329, EC 4.99.1.9). Catalysed by protoporphyrin/coproporphyrin ferrochelatase: hemH.
* 3-Hydroxy-L-kynurenine <=> 3-Hydroxyanthranilate. 3-Hydroxy-L-kynurenine + H2O <=> 3-Hydroxyanthranilate + L-Alanine (R02668, EC 3.7.1.3). Catalysed by kynureninase: XM25_13550.
* L-Leucine <=> 4-Methyl-2-oxopentanoate. L-Leucine + 2-Oxoglutarate <=> 4-Methyl-2-oxopentanoate + L-Glutamate (R01090, EC 2.6.1.42). Catalysed by branched-chain amino acid aminotransferase: XM25_12230.
* Oxaloacetate <=> Phosphoenolpyruvate. ATP + Oxaloacetate <=> ADP + Phosphoenolpyruvate + CO2 (R00341, EC 4.1.1.49). Catalysed by phosphoenolpyruvate carboxykinase (ATP): XM25_20155.
* L-Galactose <=> L-Galactono-1,4-lactone. L-Galactose + NAD+ <=> L-Galactono-1,4-lactone + NADH + H+ (R07675, EC 1.1.1.122). Catalysed by D-threo-aldose 1-dehydrogenase: XM25_10320, XM25_22085.
* Isopenicillin N <=> Penicillin N (R04147, EC 5.1.1.17). Catalysed by isopenicillin-N epimerase: XM25_21970.
* Oxaloacetate <=> L-Aspartate. L-Aspartate + 2-Oxoglutarate <=> Oxaloacetate + L-Glutamate (R00355, EC 2.6.1.1). Catalysed by aspartate aminotransferase: XM25_12040, XM25_21675; aspartate aminotransferase: XM25_00455, XM25_18600.
* Glycine <=> 5-Aminolevulinate. Succinyl-CoA + Glycine <=> 5-Aminolevulinate + CoA + CO2 (R00830, EC 2.3.1.37). Catalysed by 5-aminolevulinate synthase: XM25_00055.
* Sirohydrochlorin <=> Siroheme. Siroheme + 2 H+ <=> Fe2+ + Sirohydrochlorin (R02864, EC 4.99.1.4). Catalysed by uroporphyrin-III C-methyltransferase / precorrin-2 dehydrogenase / sirohydrochlorin ferrochelatase: XM25_10555, XM25_21040.
* N-Acetyl-L-citrulline <=> L-Citrulline. N-Acetyl-L-citrulline + H2O <=> Acetate + L-Citrulline (R09107, EC 3.5.1.16). Catalysed by acetylornithine deacetylase: XM25_06245.
* Anthraniloyl-CoA <=> 2-Methylquinolin-4-ol. Anthraniloyl-CoA + 2 Malonyl-CoA <=> 2-Methylquinolin-4-ol + 3 CO2 + 3 CoA (R12049, EC 2.3.1.-). Catalysed by acyl carrier protein: XM25_00790, XM25_04930.
* Indoleglycerol phosphate <=> Indole. Indoleglycerol phosphate <=> Indole + D-Glyceraldehyde 3-phosphate (R02340, EC 4.2.1.20). Catalysed by tryptophan synthase alpha chain: trpA; tryptophan synthase beta chain: XM25_19485.
* 2-Dehydropantoate <=> (R)-Pantoate. (R)-Pantoate + NADP+ <=> 2-Dehydropantoate + NADPH + H+ (R02472, EC 1.1.1.169). Catalysed by 2-dehydropantoate 2-reductase: XM25_02250.
* Acetate <=> Acetyl phosphate. ATP + Acetate <=> ADP + Acetyl phosphate (R00315, EC 2.7.2.1). Catalysed by acetate kinase: XM25_08485.
* Acetate <=> Acetyl-CoA. ATP + Acetate + CoA <=> AMP + Diphosphate + Acetyl-CoA (R00235, EC 6.2.1.1). Catalysed by acetyl-CoA synthetase: XM25_10645.
* L-Gulonate <=> L-Gulono-1,4-lactone. L-Gulono-1,4-lactone + H2O <=> L-Gulonate (R02933, EC 3.1.1.17). Catalysed by gluconolactonase: XM25_14920.
* 2-Amino-3-carboxymuconate semialdehyde <=> 2-Aminomuconate semialdehyde. 2-Amino-3-carboxymuconate semialdehyde <=> 2-Aminomuconate semialdehyde + CO2 (R04323, EC 4.1.1.45). Catalysed by aminocarboxymuconate-semialdehyde decarboxylase: XM25_13323.
* 5,10-Methylenetetrahydrofolate <=> 5-Methyltetrahydrofolate. 5-Methyltetrahydrofolate + NAD+ <=> 5,10-Methylenetetrahydrofolate + NADH + H+ (R07168, EC 1.5.1.54). Catalysed by methylenetetrahydrofolate reductase (NADH): XM25_11245.
* Thiamine <=> Thiamin diphosphate. ATP + Thiamine <=> AMP + Thiamin diphosphate (R00619, EC 2.7.6.2). Catalysed by thiamine pyrophosphokinase: XM25_13880.
* L-Tryptophan <=> Tryptamine. L-Tryptophan <=> Tryptamine + CO2 (R00685, EC 4.1.1.105, 4.1.1.28). Catalysed by aromatic-L-amino-acid/L-tryptophan decarboxylase: XM25_03645.
* 2-trans,6-trans-Farnesal <=> Farnesoic acid. 2-trans,6-trans-Farnesal + NAD+ + H2O <=> Farnesoic acid + NADH + H+ (R08146, EC 1.2.1.3). Catalysed by aldehyde dehydrogenase (NAD+): XM25_19245, XM25_22185.
* L-Histidine <=> Urocanate. L-Histidine <=> Urocanate + Ammonia (R01168, EC 4.3.1.3). Catalysed by histidine ammonia-lyase: XM25_20520.
* Urocanate <=> 4-Imidazolone-5-propanoate. 4-Imidazolone-5-propanoate <=> Urocanate + H2O (R02914, EC 4.2.1.49). Catalysed by urocanate hydratase: XM25_20560.
* (S)-Malate <=> Glyoxylate. (S)-Malate + CoA <=> Acetyl-CoA + H2O + Glyoxylate (R00472, EC 2.3.3.9). Catalysed by malate synthase: XM25_04090, XM25_12580.
* Maleic acid <=> Fumarate (R01087, EC 5.2.1.1). Catalysed by maleate isomerase: XM25_21590.
* L-Threonine <=> 2-Oxobutanoate. L-Threonine <=> 2-Oxobutanoate + Ammonia (R00996, EC 4.3.1.19). Catalysed by threonine dehydratase: XM25_06330.
* (Gal)1 (GlcNAc)2 (S)1 <=> (Gal)1 (GlcNAc)1 (S)1. G13074 + H2O <=> G01391 + N-Acetyl-D-glucosamine (R07809, EC 3.2.1.52). Catalysed by hexosaminidase: XM25_03385, XM25_17955.
* (Gal)1 (GlcNAc)2 (S)2 <=> (Gal)1 (GlcNAc)1 (S)1. G13073 + H2O <=> G01391 + N-Acetyl-D-glucosamine 6-sulfate (R07810, EC 3.2.1.52). Catalysed by hexosaminidase: XM25_03385, XM25_17955.
* N-Acetyl-D-mannosamine <=> N-Acetyl-D-mannosamine 6-phosphate. ATP + N-Acetyl-D-mannosamine <=> ADP + N-Acetyl-D-mannosamine 6-phosphate (R02705, EC 2.7.1.60). Catalysed by N-acetylmannosamine-6-phosphate 2-epimerase / N-acetylmannosamine kinase: XM25_02380.
* L-Tyrosine <=> Tyramine. L-Tyrosine <=> Tyramine + CO2 (R00736, EC 4.1.1.28). Catalysed by aromatic-L-amino-acid/L-tryptophan decarboxylase: XM25_03645.
* Ammonia <=> L-Glutamine. ATP + L-Glutamate + Ammonia <=> ADP + Orthophosphate + L-Glutamine (R00253, EC 6.3.1.2). Catalysed by glutamine synthetase: glnA (XM25_07190), XM25_22290.
* (2R)-3-Sulfolactate <=> 3-Sulfopyruvate. (2R)-3-Sulfolactate + NAD+ <=> 3-Sulfopyruvate + NADH + H+ (R07136, EC 1.1.1.337, 1.1.1.37). Catalysed by malate dehydrogenase: XM25_17310; L-2-hydroxycarboxylate dehydrogenase (NAD+): XM25_09010.
* L-Tyrosine <=> 3-(4-Hydroxyphenyl)pyruvate. L-Tyrosine + 2-Oxoglutarate <=> 3-(4-Hydroxyphenyl)pyruvate + L-Glutamate (R00734, EC 2.6.1.1, 2.6.1.9). Catalysed by aspartate aminotransferase: XM25_12040, XM25_21675; aspartate aminotransferase: XM25_00455, XM25_18600; histidinol-phosphate aminotransferase: XM25_10710, XM25_16830.
* 4-Fumarylacetoacetate <=> Acetoacetate + Fumarate. Acetoacetate + Fumarate <=> 4-Fumarylacetoacetate + H2O (R01364, EC 3.7.1.2). Catalysed by fumarylacetoacetate (FAA) hydrolase: XM25_03075.
* 3-Oxopropanoate <=> Acetyl-CoA. 3-Oxopropanoate + CoA + NAD+ <=> Acetyl-CoA + CO2 + NADH + H+ (R00705, EC 1.2.1.18, 1.2.1.27). Catalysed by malonate-semialdehyde dehydrogenase (acetylating) / methylmalonate-semialdehyde dehydrogenase: XM25_18010.
* 3-Oxopropanoate <=> Acetyl-CoA. 3-Oxopropanoate + CoA + NADP+ <=> Acetyl-CoA + CO2 + NADPH + H+ (R00706, EC 1.2.1.18). Catalysed by malonate-semialdehyde dehydrogenase (acetylating) / methylmalonate-semialdehyde dehydrogenase: XM25_18010.
* O-Phospho-L-homoserine <=> L-Threonine. O-Phospho-L-homoserine + H2O <=> L-Threonine + Orthophosphate (R01466, EC 4.2.3.1). Catalysed by threonine synthase: XM25_01435.
* 2-Hydroxy-5-carboxymethylmuconate semialdehyde <=> 5-Carboxymethyl-2-hydroxymuconate. 2-Hydroxy-5-carboxymethylmuconate semialdehyde + NAD+ + H2O <=> 5-Carboxymethyl-2-hydroxymuconate + NADH + H+ (R04418, EC 1.2.1.60). Catalysed by 5-carboxymethyl-2-hydroxymuconic-semialdehyde dehydrogenase: XM25_03655.
* 5-Carboxymethyl-2-hydroxymuconate <=> 5-Carboxy-2-oxohept-3-enedioate (R04379, EC 5.3.3.10). Catalysed by 5-carboxymethyl-2-hydroxymuconate isomerase: XM25_03660.
* 2-Hydroxycyclohexane-1-carbonyl-CoA <=> 2-Oxocyclohexane-1-carbonyl-CoA. 2-Hydroxycyclohexane-1-carbonyl-CoA + NAD+ <=> 2-Oxocyclohexane-1-carbonyl-CoA + NADH + H+ (R05582, EC 1.1.1.-). Catalysed by 2-hydroxycyclohexanecarboxyl-CoA dehydrogenase: XM25_13335, XM25_22000.
* L-Xylulose 5-phosphate <=> L-Ribulose 5-phosphate. L-Ribulose 5-phosphate <=> L-Xylulose 5-phosphate (R03244, EC 5.1.3.22). Catalysed by L-ribulose-5-phosphate 3-epimerase: XM25_08800, XM25_08805.
* D-Galacturonate <=> D-Tagaturonate (R01983, EC 5.3.1.12). Catalysed by glucuronate isomerase: XM25_02460.
* Acetoacetate <=> (R)-3-Hydroxybutanoate. (R)-3-Hydroxybutanoate + NAD+ <=> Acetoacetate + NADH + H+ (R01361, EC 1.1.1.30). Catalysed by 3-hydroxybutyrate dehydrogenase: XM25_08410.
* Uracil <=> (Z)-3-Ureidoacrylate peracid. Uracil + Reduced FMN + Oxygen <=> (Z)-3-Ureidoacrylate peracid + FMN (R09936, EC 1.14.99.46). Catalysed by flavin reductase: XM25_03685.
* L-Serine <=> Pyruvate. L-Serine <=> Pyruvate + Ammonia (R00220, EC 4.3.1.17, 4.3.1.19). Catalysed by L-serine dehydratase: XM25_02455; threonine dehydratase: XM25_06330.
* 3-Aminopropanal <=> beta-Alanine. 3-Aminopropanal + NAD+ + H2O <=> beta-Alanine + NADH + H+ (R00904, EC 1.2.1.3). Catalysed by aldehyde dehydrogenase (NAD+): XM25_19245, XM25_22185.
* UDP-N-acetyl-2-amino-2-deoxy-D-glucuronate <=> UDP-2-acetamido-2-deoxy-alpha-D-ribo-hex-3-uluronate. UDP-N-acetyl-2-amino-2-deoxy-D-glucuronate + NAD+ <=> UDP-2-acetamido-2-deoxy-alpha-D-ribo-hex-3-uluronate + NADH + H+ (R10140, EC 1.1.1.335). Catalysed by UDP-N-acetyl-2-amino-2-deoxyglucuronate dehydrogenase: XM25_13460.
* 1D-myo-Inositol 3-phosphate <=> myo-Inositol. 1D-myo-Inositol 3-phosphate + H2O <=> myo-Inositol + Orthophosphate (R01187, EC 3.1.3.25). Catalysed by myo-inositol-1(or 4)-monophosphatase: XM25_01210, XM25_01220, XM25_08990, XM25_14355.
* N4-Acetylaminobutanal <=> 4-Acetamidobutanoate. N4-Acetylaminobutanal + NAD+ + H2O <=> 4-Acetamidobutanoate + NADH + H+ (R05050, EC 1.2.1.3). Catalysed by aldehyde dehydrogenase (NAD+): XM25_19245, XM25_22185.
* gamma-Glutamyl-gamma-aminobutyraldehyde <=> 4-(L-gamma-Glutamylamino)butanoate. gamma-Glutamyl-gamma-aminobutyraldehyde + NAD+ + H2O <=> 4-(L-gamma-Glutamylamino)butanoate + NADH + H+ (R07417, EC 1.2.1.99). Catalysed by 4-(gamma-glutamylamino)butanal dehydrogenase: XM25_03535.
* gamma-Glutamyl-gamma-aminobutyraldehyde <=> 4-(L-gamma-Glutamylamino)butanoate. gamma-Glutamyl-gamma-aminobutyraldehyde + NADP+ + H2O <=> 4-(L-gamma-Glutamylamino)butanoate + NADPH + H+ (R07418, EC 1.2.1.99). Catalysed by 4-(gamma-glutamylamino)butanal dehydrogenase: XM25_03535.
* 5-Hydroxy-L-tryptophan <=> Serotonin. 5-Hydroxy-L-tryptophan <=> Serotonin + CO2 (R02701, EC 4.1.1.28). Catalysed by aromatic-L-amino-acid/L-tryptophan decarboxylase: XM25_03645.
* 3,4-Dihydroxy-L-phenylalanine <=> Dopamine. 3,4-Dihydroxy-L-phenylalanine <=> Dopamine + CO2 (R02080, EC 4.1.1.28). Catalysed by aromatic-L-amino-acid/L-tryptophan decarboxylase: XM25_03645.
* 6-Phospho-D-gluconate <=> 2-Dehydro-3-deoxy-6-phospho-D-gluconate. 6-Phospho-D-gluconate <=> 2-Dehydro-3-deoxy-6-phospho-D-gluconate + H2O (R02036, EC 4.2.1.12). Catalysed by phosphogluconate dehydratase: XM25_19395.
* (S)-Malate <=> Pyruvate + CO2. (S)-Malate + NADP+ <=> Pyruvate + CO2 + NADPH + H+ (R00216, EC 1.1.1.40). Catalysed by malate dehydrogenase (oxaloacetate-decarboxylating)(NADP+): XM25_09050.
* 2-Oxo-2,3-dihydrofuran-5-acetate <=> 3-Oxoadipate. 2-Oxo-2,3-dihydrofuran-5-acetate + H2O <=> 3-Oxoadipate (R02991, EC 3.1.1.24). Catalysed by 3-oxoadipate enol-lactonase: XM25_06565.
* 1-Acyl-sn-glycerol 3-phosphate <=> Phosphatidate. Phosphatidate + CoA <=> 1-Acyl-sn-glycerol 3-phosphate + Acyl-CoA (R02241, EC 2.3.1.51). Catalysed by 1-acyl-sn-glycerol-3-phosphate acyltransferase: XM25_16855.
* N(alpha)-Acetyl-L-2,4-diaminobutyrate <=> L-2,4-Diaminobutanoate. N(alpha)-Acetyl-L-2,4-diaminobutyrate + H2O <=> L-2,4-Diaminobutanoate + Acetate (R09801, EC 3.5.1.125). Catalysed by N2-acetyl-L-2,4-diaminobutanoate deacetylase: XM25_03290.
* 4-Amino-5-hydroxymethyl-2-methylpyrimidine diphosphate + 4-Methyl-5-(2-phosphooxyethyl)thiazole <=> Thiamin monophosphate. 4-Amino-5-hydroxymethyl-2-methylpyrimidine diphosphate + 4-Methyl-5-(2-phosphooxyethyl)thiazole <=> Diphosphate + Thiamin monophosphate (R03223, EC 2.5.1.3). Catalysed by thiamine-phosphate pyrophosphorylase: XM25_14345.
* 3-(Methylthio)acryloyl-CoA <=> Methanethiol + Acetaldehyde. 3-(Methylthio)acryloyl-CoA + 2 H2O <=> Acetaldehyde + Methanethiol + CoA + CO2 (R10936, EC 4.2.1.155). Catalysed by (methylthio)acryloyl-CoA hydratase: XM25_21120.
* Prephenate <=> Phenylpyruvate. Prephenate <=> Phenylpyruvate + H2O + CO2 (R01373, EC 4.2.1.51). Catalysed by prephenate dehydratase: XM25_20285.
* Phenylpyruvate <=> L-Phenylalanine. L-Phenylalanine + 2-Oxoglutarate <=> Phenylpyruvate + L-Glutamate (R00694, EC 2.6.1.1, 2.6.1.9). Catalysed by aspartate aminotransferase: XM25_12040, XM25_21675; aspartate aminotransferase: XM25_00455, XM25_18600; histidinol-phosphate aminotransferase: XM25_10710, XM25_16830.
* Prephenate <=> 3-(4-Hydroxyphenyl)pyruvate. Prephenate + NAD+ <=> 3-(4-Hydroxyphenyl)pyruvate + CO2 + NADH + H+ (R01728, EC 1.3.1.12). Catalysed by cyclohexadieny/prephenate dehydrogenase: XM25_16835.
* L-Arogenate <=> L-Tyrosine. L-Arogenate + NAD+ <=> L-Tyrosine + CO2 + NADH + H+ (R00732, EC 1.3.1.43). Catalysed by cyclohexadieny/prephenate dehydrogenase: XM25_16835.
* alpha-D-Glucose 6-phosphate <=> D-Glucose 1-phosphate. D-Glucose 1-phosphate <=> alpha-D-Glucose 6-phosphate (R00959, EC 5.4.2.2). Catalysed by phosphoglucomutase: XM25_11470.
* Phosphatidate <=> CDP-diacylglycerol. CTP + Phosphatidate <=> Diphosphate + CDP-diacylglycerol (R01799, EC 2.7.7.41). Catalysed by phosphatidate cytidylyltransferase: XM25_05960.
* L-Arogenate <=> L-Phenylalanine. L-Arogenate <=> L-Phenylalanine + H2O + CO2 (R00691, EC 4.2.1.51). Catalysed by prephenate dehydratase: XM25_20285.
* UDP-glucose <=> UDP-6-sulfoquinovose. UDP-glucose + Sulfite <=> UDP-6-sulfoquinovose + H2O (R05775, EC 3.13.1.1). Catalysed by UDP-sulfoquinovose synthase: XM25_06265.
* N-Acetyl-D-glucosamine <=> N-Acetyl-D-glucosamine 6-phosphate. ATP + N-Acetyl-D-glucosamine <=> ADP + N-Acetyl-D-glucosamine 6-phosphate (R01201, EC 2.7.1.59). Catalysed by N-acetylglucosamine kinase: XM25_19360.
* 2-Methyl-6-solanyl-1,4-benzoquinol <=> Plastoquinol-9. S-Adenosyl-L-methionine + 2-Methyl-6-solanyl-1,4-benzoquinol <=> S-Adenosyl-L-homocysteine + Plastoquinol-9 (R10709, EC 2.1.1.295). Catalysed by MPBQ/MSBQ methyltransferase: XM25_18770.
* UDP-N-acetyl-alpha-D-glucosamine <=> UDP-N-acetyl-D-mannosamine (R00420, EC 5.1.3.14). Catalysed by UDP-N-acetylglucosamine 2-epimerase (non-hydrolysing): XM25_18695.
* Hexadecanoic acid <=> Palmitoyl-CoA. ATP + Hexadecanoic acid + CoA <=> AMP + Palmitoyl-CoA + Diphosphate (R01280, EC 6.2.1.3). Catalysed by long-chain-fatty-acid---CoA ligase: XM25_14560.
* Ubiquinone + NADH + H+ => Ubiquinol + NAD+. Ubiquinone + NADH + H+ + 4 H+ <=> Ubiquinol + NAD+ + 4 H+ (R11945, EC 7.1.1.2). Catalysed by NADH-quinone oxidoreductase subunit A: XM25_07005; NADH-quinone oxidoreductase subunit B: XM25_07000; NADH-quinone oxidoreductase subunit C: XM25_06995; NADH-quinone oxidoreductase subunit D: XM25_06990; NADH-quinone oxidoreductase subunit E: XM25_06985; NADH-quinone oxidoreductase subunit F: XM25_06980; NADH-quinone oxidoreductase subunit G: XM25_06965; NADH-quinone oxidoreductase subunit H: XM25_06960; NADH-quinone oxidoreductase subunit I: XM25_06955; NADH-quinone oxidoreductase subunit J: XM25_06950; NADH-quinone oxidoreductase subunit K: XM25_06945; NADH-quinone oxidoreductase subunit L: XM25_06940; NADH-quinone oxidoreductase subunit M: XM25_06935; NADH-quinone oxidoreductase subunit N: XM25_06930.
* D-Ribose 5-phosphate <=> 5-Phospho-alpha-D-ribose 1-diphosphate. ATP + D-Ribose 5-phosphate <=> AMP + 5-Phospho-alpha-D-ribose 1-diphosphate (R01049, EC 2.7.6.1). Catalysed by ribose-phosphate pyrophosphokinase: XM25_12285.
* Thiosulfate <=> Sulfate. Thiosulfate + 5 H2O + 8 Ferricytochrome c <=> 2 Sulfate + 8 Ferrocytochrome c + 10 H+ (R10151). Catalysed by L-cysteine S-thiosulfotransferase: SoxA (XM25_01340); L-cysteine S-thiosulfotransferase: SoxX (XM25_01325); sulfur-oxidizing protein SoxY: SoxY (XM25_01330); sulfur-oxidizing protein SoxZ: SoxZ (XM25_01335).
* Hydrogen sulfide <=> Sulfur. Hydrogen sulfide + 2 Ferricytochrome c <=> Sulfur + 2 Ferrocytochrome c + 2 H+ (R09499, EC 1.8.2.3). Catalysed by sulfide dehydrogenase [flavocytochrome c] flavoprotein chain: XM25_01320; cytochrome subunit of sulfide dehydrogenase: XM25_01315.
* 2-Oxoadipate <=> Glutaryl-CoA. 2-Oxoadipate + CoA + NAD+ <=> Glutaryl-CoA + CO2 + NADH + H+ (R01933, EC 1.2.1.-). Catalysed by dihydrolipoyl dehydrogenase: XM25_06725, XM25_17270; 2-oxoglutarate dehydrogenase E2 component (dihydrolipoamide succinyltransferase): XM25_17285.
* 3-Dehydroshikimate <=> 3,4-Dihydroxybenzoate. 3-Dehydroshikimate <=> 3,4-Dihydroxybenzoate + H2O (R01627, EC 4.2.1.118). Catalysed by 3-dehydroshikimate dehydratase: XM25_01065.
* Malonyl-[acyl-carrier protein] + Hexadecanoyl-[acp] <=> 3-Oxostearoyl-[acp]. Hexadecanoyl-[acp] + Malonyl-[acyl-carrier protein] <=> 3-Oxostearoyl-[acp] + Acyl-carrier protein + CO2 (R07762, EC 2.3.1.179, 2.3.1.41). Catalysed by 3-oxoacyl-[acyl-carrier-protein] synthase I: KASI; 3-oxoacyl-[acyl-carrier-protein] synthase II: XM25_04935, XM25_10225.
* 3-Oxostearoyl-[acp] <=> (3R)-3-Hydroxyoctadecanoyl-[acyl-carrier protein]. 3-Oxostearoyl-[acp] + NADPH + H+ <=> (3R)-3-Hydroxyoctadecanoyl-[acyl-carrier protein] + NADP+ (R07763, EC 1.1.1.100). Catalysed by 3-oxoacyl-[acyl-carrier protein] reductase: XM25_00175, XM25_03525, XM25_04925, XM25_07110, XM25_12525, fabG.
* (3R)-3-Hydroxyoctadecanoyl-[acyl-carrier protein] <=> (2E)-Octadecenoyl-[acp]. (3R)-3-Hydroxyoctadecanoyl-[acyl-carrier protein] <=> (2E)-Octadecenoyl-[acp] + H2O (R07764, EC 2.3.1.-, 4.2.1.-). Catalysed by 3-hydroxyacyl-[acyl-carrier-protein] dehydratase: XM25_05980.
* (2E)-Octadecenoyl-[acp] <=> Octadecanoyl-[acyl-carrier protein]. (2E)-Octadecenoyl-[acp] + NADH + H+ <=> Octadecanoyl-[acyl-carrier protein] + NAD+ (R07765, EC 1.3.1.9). Catalysed by enoyl-[acyl-carrier protein] reductase I: XM25_01725.
* CoA <=> Acyl-carrier protein. CoA + Apo-[acyl-carrier protein] <=> Adenosine 3',5'-bisphosphate + Acyl-carrier protein (R01625, EC 2.7.8.7). Catalysed by holo-[acyl-carrier protein] synthase: XM25_05485.
* Pantetheine 4'-phosphate <=> Dephospho-CoA. Dephospho-CoA + H2O <=> Pantetheine 4'-phosphate + AMP (R03036, EC 3.6.1.9). Catalysed by nucleoside triphosphate diphosphatase: mazG (XM25_06660).
* Acetoacetyl-CoA <=> Acetoacetate. ATP + Acetoacetate + CoA <=> AMP + Diphosphate + Acetoacetyl-CoA (R01357, EC 6.2.1.16). Catalysed by acetoacetyl-CoA synthetase: XM25_08375.
* (S)-3-Hydroxybutanoyl-CoA <=> (R)-3-Hydroxybutanoyl-CoA (R03276, EC 5.1.2.3). Catalysed by 3-hydroxyacyl-CoA dehydrogenase / enoyl-CoA hydratase / 3-hydroxybutyryl-CoA epimerase: XM25_14550.
* 3-Oxopropanoate <=> beta-Alanine. L-Alanine + 3-Oxopropanoate <=> Pyruvate + beta-Alanine (R00907, EC 2.6.1.18). Catalysed by beta-alanine--pyruvate transaminase: XM25_18015.
* 3-Oxopropanoate <=> beta-Alanine. beta-Alanine + 2-Oxoglutarate <=> 3-Oxopropanoate + L-Glutamate (R00908, EC 2.6.1.19). Catalysed by 4-aminobutyrate aminotransferase / (S)-3-amino-2-methylpropionate transaminase / 5-aminovalerate transaminase: XM25_20920.
* 2-Chloro-3-oxoadipate <=> 2,5-Dichloro-4-oxohex-2-enedioate. 2,5-Dichloro-4-oxohex-2-enedioate + 2 NADH + 2 H+ <=> 2-Chloro-3-oxoadipate + Hydrochloric acid + 2 NAD+ (R06848, EC 1.3.1.32). Catalysed by maleylacetate reductase: XM25_14985.
* 2,5-Dichloro-4-oxohex-2-enedioate <=> 2,5-Dichloro-carboxymethylenebut-2-en-4-olide. 2,5-Dichloro-carboxymethylenebut-2-en-4-olide + H2O <=> 2,5-Dichloro-4-oxohex-2-enedioate (R06835, EC 3.1.1.45). Catalysed by carboxymethylenebutenolidase: XM25_05880.
* L-Glutamate <=> L-Glutamine. L-Glutamine + H2O <=> L-Glutamate + Ammonia (R00256, EC 3.5.1.2, 6.3.5.5). Catalysed by carbamoyl-phosphate synthase large subunit: XM25_11965; carbamoyl-phosphate synthase small subunit: XM25_11900; phosphoribosylformylglycinamidine synthase subunit PurQ / glutaminase: XM25_10100.
* 2-Oxoglutarate <=> L-Glutamate. 2 L-Glutamate + NADP+ <=> L-Glutamine + 2-Oxoglutarate + NADPH + H+ (R00114, EC 1.4.1.13). Catalysed by glutamate synthase (NADPH) large chain: XM25_14660; glutamate synthase (NADPH) small chain: gltD.
* L-Glutamate <=> (S)-1-Pyrroline-5-carboxylate. (S)-1-Pyrroline-5-carboxylate + NAD+ + 2 H2O <=> L-Glutamate + NADH + H+ (R00707, EC 1.2.1.88). Catalysed by 1-pyrroline-5-carboxylate dehydrogenase: XM25_14030; RHH-type transcriptional regulator, proline utilization regulon repressor / proline dehydrogenase / delta 1-pyrroline-5-carboxylate dehydrogenase: putA.
* 2-Oxoglutarate <=> L-Glutamate. L-Glutamate + NAD+ + H2O <=> 2-Oxoglutarate + Ammonia + NADH + H+ (R00243, EC 1.4.1.2). Catalysed by glutamate dehydrogenase: XM25_17165.
* Glyoxylate <=> Glycolate. Glycolate + NADP+ <=> Glyoxylate + NADPH + H+ (R00465, EC 1.1.1.79). Catalysed by glyoxylate/hydroxypyruvate reductase: XM25_02275, XM25_20275.
* (4R)-4-Hydroxy-2-oxoglutarate <=> L-erythro-4-Hydroxyglutamate. L-erythro-4-Hydroxyglutamate + 2-Oxoglutarate <=> (4R)-4-Hydroxy-2-oxoglutarate + L-Glutamate (R05052, EC 2.6.1.1). Catalysed by aspartate aminotransferase: XM25_12040, XM25_21675; aspartate aminotransferase: XM25_00455, XM25_18600.
* L-erythro-4-Hydroxyglutamate <=> L-1-Pyrroline-3-hydroxy-5-carboxylate. L-1-Pyrroline-3-hydroxy-5-carboxylate + NAD+ + 2 H2O <=> L-erythro-4-Hydroxyglutamate + NADH + H+ (R04444, EC 1.2.1.88). Catalysed by 1-pyrroline-5-carboxylate dehydrogenase: XM25_14030; RHH-type transcriptional regulator, proline utilization regulon repressor / proline dehydrogenase / delta 1-pyrroline-5-carboxylate dehydrogenase: putA.
* L-erythro-4-Hydroxyglutamate <=> L-1-Pyrroline-3-hydroxy-5-carboxylate. L-1-Pyrroline-3-hydroxy-5-carboxylate + NADP+ + 2 H2O <=> L-erythro-4-Hydroxyglutamate + NADPH + H+ (R04445, EC 1.2.1.88). Catalysed by 1-pyrroline-5-carboxylate dehydrogenase: XM25_14030; RHH-type transcriptional regulator, proline utilization regulon repressor / proline dehydrogenase / delta 1-pyrroline-5-carboxylate dehydrogenase: putA.
* L-erythro-4-Hydroxyglutamate <=> L-4-Hydroxyglutamate semialdehyde. L-erythro-4-Hydroxyglutamate + NADH + H+ <=> L-4-Hydroxyglutamate semialdehyde + NAD+ + H2O (R05051, EC 1.2.1.88). Catalysed by 1-pyrroline-5-carboxylate dehydrogenase: XM25_14030; RHH-type transcriptional regulator, proline utilization regulon repressor / proline dehydrogenase / delta 1-pyrroline-5-carboxylate dehydrogenase: putA.
* Hydroxypyruvate <=> 2-Hydroxy-3-oxopropanoate (R01394, EC 5.3.1.22). Catalysed by hydroxypyruvate isomerase: XM25_22075.
* Glycine <=> L-2-Amino-3-oxobutanoic acid. Acetyl-CoA + Glycine <=> CoA + L-2-Amino-3-oxobutanoic acid (R00371, EC 2.3.1.29). Catalysed by glycine C-acetyltransferase: XM25_02430.

This pathway is Metabolic pathways - Devosia sp. H5989.
KEGG pathway deq01100
